Glyoxylate and dicarboxylate metabolism in Shigella flexneri 2a str. 301
Subsystem of Path2Models BMID000000140653, a genome-scale metabolic model of Shigella flexneri 2a str. 301. It holds 31 reactions and 54 genes.
The model assigns no subsystems; reactions are grouped by the KEGG pathway of their KEGG reaction, so a group may be only a fragment of its pathway. Arrows are two-way because the pipeline did not curate directions.

1. isocitrate hydro-lyase (cis-aconitate-forming) (MNXR30609_i), EC 4.2.1.3
   H2O + cis-aconitate(3-) ⇌ isocitrate(3-)  (intracellular)
   Genes: acnB or ybhJ or acnA

2. isocitrate glyoxylate-lyase (succinate-forming) (MNXR31733_i), EC 4.1.3.1
   isocitrate(3-) ⇌ succinate(2-) + glyoxylate  (intracellular)
   Genes: aceA

3. acetyl-CoA:glyoxylate C-acetyltransferase (thioester-hydrolysing, carboxymethyl-forming) (MNXR3388_i), EC 2.3.3.9, 4.1.3.2
   H2O + acetyl-CoA(4-) + glyoxylate ⇌ H(+) + CoA + (S)-malate  (intracellular)
   Genes: glcB or MetaCyc_GD39_221063_MONOMER

4. (S)-malate:NAD+ oxidoreductase (MNXR3464_i), EC 1.1.1.299, 1.1.1.37, 1.1.1.38
   H(+) + NADH(2-) + oxaloacetate ⇌ NAD(+) + (S)-malate  (intracellular)
   Genes: mdh or MetaCyc_GD39_221327_MONOMER

5. (S)-Malate:CoA ligase (ADP-forming) (MNXR9750_i), EC 6.2.1.9
   CoA + ATP + (S)-malate ⇌ (S)-malyl-CoA + ADP + phosphate  (intracellular)

6. (3S)-3-carboxy-3-hydroxypropanoyl-CoA glyoxylate-lyase (acetyl-CoA-forming) (MNXR7109_i), EC 4.1.3.24
   acetyl-CoA(4-) + glyoxylate ⇌ (S)-malyl-CoA  (intracellular)

7. Formate:NAD+ oxidoreductase (MNXR2200_i), EC 1.2.1.2
   formate + NAD(+) ⇌ NADH(2-) + CO(2)  (intracellular)
   Genes: fdnI or fdnH or fdnG or fdoI or fdoH or fdoG

8. oxalyl-CoA carboxy-lyase (formyl-CoA-forming) (MNXR5981_i), EC 4.1.1.8
   H(+) + oxalyl-CoA(5-) ⇌ CO(2) + formyl-CoA(4-)  (intracellular)
   Genes: SF2440

9. glyoxylate carboxy-lyase (dimerizing; tartronate-semialdehyde-forming) (MNXR2736_i), EC 4.1.1.47
   H(+) + 2 glyoxylate ⇌ CO(2) + 2-hydroxy-3-oxopropanoate  (intracellular)
   Genes: gcl or MetaCyc_GD39_218426_MONOMER

10. (R)-Glycerate:NAD+ oxidoreductase (MNXR5147_i), EC 1.1.1.-, 1.1.1.60
   H(+) + NADH(2-) + 2-hydroxy-3-oxopropanoate ⇌ D-glycerate + NAD(+)  (intracellular)
   Genes: yhaE or MetaCyc_GD39_221212_MONOMER

11. ATP:(R)-glycerate 3-phosphotransferase (MNXR2756_i), EC 2.7.1.31
   H(+) + 3-phospho-D-glycerate + ADP ⇌ D-glycerate + ATP  (intracellular)
   Genes: yhaD

12. (R)-Glycerate:NADP+ oxidoreductase (MNXR6034_i), EC 1.1.1.60
   H(+) + 2-hydroxy-3-oxopropanoate + NADPH ⇌ D-glycerate + NADP(+)  (intracellular)
   Genes: yhaE or MetaCyc_GD39_221212_MONOMER

13. D-Glycerate:NADP+ 2-oxidoreductase (MNXR3016_i), EC 1.1.1.79, 1.1.1.81, 1.1.1.92
   H(+) + 3-hydroxypyruvate + NADPH ⇌ D-glycerate + NADP(+)  (intracellular)

14. glycolaldehyde:NAD+ oxidoreductase (MNXR2565_i), EC 1.2.1.21
   H2O + glycolaldehyde + NAD(+) ⇌ 2 H(+) + NADH(2-) + glycolate  (intracellular)
   Genes: aldA

15. 2-Phosphoglycolate phosphohydrolase (MNXR4193_i), EC 3.1.3.18
   H2O + 2-phosphonatoglycolate(3-) ⇌ glycolate + phosphate  (intracellular)
   Genes: gph or MetaCyc_GD39_221460_MONOMER

16. glycolate:acceptor 2-oxidoreductase (MNXR56637_i), EC 1.1.99.14
   AH2 + glyoxylate ⇌ glycolate + an oxidized electron acceptor  (intracellular)

17. 1,2-Ethanediol:NAD+ oxidoreductase (MNXR14888_i), EC 1.1.1.77
   H(+) + NADH(2-) + glycolaldehyde ⇌ ethylene glycol + NAD(+)  (intracellular)
   Genes: fucO

18. glycine synthase (MNXR2758_i), EC 1.4.4.2, 1.8.1.4, 2.1.2.10
   glycine + (6S)-5,6,7,8-tetrahydrofolate + NAD(+) ⇌ NADH(2-) + CO(2) + NH4(+) + (6R)-5,10-methylenetetrahydrofolate  (intracellular)
   Genes: gcvH or gcvT

19. 5,10-Methylenetetrahydrofolate:glycine hydroxymethyltransferase (MNXR2619_i), EC 2.1.2.1
   (6R)-5,10-methylenetetrahydrofolate + H2O + glycine ⇌ L-serine + (6S)-5,6,7,8-tetrahydrofolate  (intracellular)
   Genes: glyA or gcvT or MetaCyc_GD39_220627_MONOMER

20. L-Serine:glyoxylate aminotransferase (MNXR5465_i), EC 2.6.1.45
   L-serine + glyoxylate ⇌ glycine + 3-hydroxypyruvate  (intracellular)
   Genes: glyA

21. 10-Formyltetrahydrofolate amidohydrolase (MNXR2317_i), EC 3.5.1.10
   H2O + 10-formyltetrahydrofolate(2-) ⇌ H(+) + formate + (6S)-5,6,7,8-tetrahydrofolate  (intracellular)
   Genes: purU or MetaCyc_GD39_219234_MONOMER

22. L-Glutamate:ammonia ligase (ADP-forming) (MNXR32767_i), EC 6.3.1.2
   H(+) + L-glutamine zwitterion + ADP + phosphate ⇌ NH4(+) + ATP + L-glutamate  (intracellular)
   Genes: glnA or ybaS or yneH or MetaCyc_GD39_219304_MONOMER or MetaCyc_GD39_221976_MONOMER

23. 4-hydroxy-2-oxoglutarate glyoxylate-lyase (pyruvate-forming) (MNXR1487_i), EC 4.1.1.3, 4.1.2.14, 4.1.3.16
   pyruvate + glyoxylate ⇌ 4-hydroxy-2-oxoglutarate(2-)  (intracellular)
   Genes: eda

24. citrate hydro-lyase (cis-aconitate-forming) (MNXR443_i), EC 4.2.1.3, 4.2.1.4
   H2O + cis-aconitate(3-) ⇌ citrate  (intracellular)
   Genes: acnB or ybhJ or acnA or MetaCyc_GD39_218085_MONOMER or MetaCyc_GD39_219282_MONOMER

25. acetyl-CoA:oxaloacetate C-acetyltransferase (thioester-hydrolysing) (MNXR1298_i), EC 2.3.3.1, 2.3.3.3, 4.1.3.7
   H2O + acetyl-CoA(4-) + oxaloacetate ⇌ H(+) + CoA + citrate  (intracellular)
   Genes: gltA or citF or citE or citD or MetaCyc_GD39_218561_MONOMER

26. Acetyl-CoA:acetyl-CoA C-acetyltransferase (MNXR341_i), EC 2.3.1.16, 2.3.1.9
   CoA + acetoacetyl-CoA(4-) ⇌ 2 acetyl-CoA(4-)  (intracellular)
   Genes: yqeF

27. (R)-Methylmalonyl-CoA CoA-carbonylmutase (MNXR3604_i), EC 5.4.99.2
   succinyl-CoA(5-) ⇌ (R)-methylmalonyl-CoA(5-)  (intracellular)
   Genes: sbm

28. (R,R)-tartrate hydro-lyase (oxaloacetate-forming) (MNXR4981_i), EC 4.2.1.32, 4.2.1.81
   H2O + oxaloacetate ⇌ L-tartrate  (intracellular)
   Genes: ttdA or ttdB or MetaCyc_GD39_221150_MONOMER or MetaCyc_GD39_221151_MONOMER

29. D-Ribulose 1,5-bisphosphate oxygenase (MNXR13127_i), EC 4.1.1.-, 4.1.1.39
   2 H(+) + 3-phospho-D-glycerate + 2-phosphonatoglycolate(3-) ⇌ D-ribulose 1,5-bisphosphate(4-) + dioxygen  (intracellular)
   Genes: SF3046 or SF3908

30. hydrogen-peroxide:hydrogen-peroxide oxidoreductase (MNXR1045_i), EC 1.11.1.21, 1.11.1.6
   2 H2O + dioxygen ⇌ 2 hydrogen peroxide  (intracellular)
   Genes: katE or MetaCyc_GD39_219498_MONOMER

31. (3R)-3-Hydroxybutanoyl-CoA hydro-lyase (MNXR154_i), EC 1.1.1.36, 4.2.1.55
   H2O + crotonoyl-CoA(4-) ⇌ (R)-3-hydroxybutanoyl-CoA(4-)  (intracellular)
   Genes: MetaCyc_GD39_218004_MONOMER

Genes: acnB, ybhJ, acnA, MetaCyc_GD39_218085_MONOMER, MetaCyc_GD39_219282_MONOMER, gltA, citF, citE, citD, MetaCyc_GD39_218561_MONOMER, mdh, MetaCyc_GD39_221327_MONOMER, yqeF, glnA, ybaS, yneH, MetaCyc_GD39_219304_MONOMER, MetaCyc_GD39_221976_MONOMER, yhaD, glyA, gcvT, MetaCyc_GD39_220627_MONOMER, sbm, glcB, MetaCyc_GD39_221063_MONOMER, eda, aceA, purU, MetaCyc_GD39_219234_MONOMER, SF2440, fdnI, fdnH, fdnG, fdoI, fdoH, fdoG, aldA, fucO, yhaE, MetaCyc_GD39_221212_MONOMER, gcl, MetaCyc_GD39_218426_MONOMER, ttdA, ttdB, MetaCyc_GD39_221150_MONOMER, MetaCyc_GD39_221151_MONOMER, gph, MetaCyc_GD39_221460_MONOMER, gcvH, katE, MetaCyc_GD39_219498_MONOMER, SF3046, SF3908, MetaCyc_GD39_218004_MONOMER